Organism: Homo sapiens
Category: Metabolite Pathway / Metabolic

Summary
A triglyceride (TG, triacylglycerol, TAG, or triacylglyceride) is an ester derived from glycerol and three fatty acids. Triglycerides are the main constituents of body fat in humans and other animals, as well as vegetable fat. They are also present in the blood to enable the bidirectional transference of adipose fat and blood glucose from the liver, and are a major component of human skin oils. (Wikipedia) De novo biosynthesis of triglycerides is also known as the phosphatidic acid pathway, and it is mainly associated with the liver and adipose tissue. All membrane-localized enzymes are coloured dark green in the image. First, dihydroxyacetone phosphate (or glycerone phosphate) from glycolysis is used by the cytosolic enzyme glycerol-3-phosphate dehydrogenase [NAD(+)] to synthesize sn-glycerol 3-phosphate. Second, the mitochondrial outer membrane enzyme glycerol-3-phosphate acyltransferase esterifies an acyl-group to the sn-1 position of sn-glycerol 3-phosphate to form 1-acyl-sn-glycerol 3-phosphate (lysophosphatidic acid or LPA). The next three steps are localized to the endoplasmic reticulum membrane. The enzyme 1-acyl-sn-glycerol-3-phosphate acyltransferase converts LPA into phosphatidic acid (1,2-diacyl-sn-glycerol 3-phosphate) by esterifying an acyl-group to the sn-2 position of the glycerol backbone. Next, magnesium-dependent phosphatidate phosphatase catalyzes the conversion of phosphatidic acid into diacylglycerol. Last, the enzyme diacylglycerol O-acyltransferase synthesizes triacylglycerol from diacylglycerol and a fatty acyl-CoA.

Reactions
1. NADH + Dihydroxyacetone phosphate + Hydrogen Ion => NAD + Glycerol 3-phosphate; enzyme: Glycerol-3-phosphate dehydrogenase [NAD(+)], cytoplasmic (GPD1)
2. Palmityl-CoA + Glycerol 3-phosphate => Coenzyme A + LPA(16:0/0:0); enzyme: Glycerol-3-phosphate acyltransferase 1, mitochondrial (GPAM)
3. Docosanoyl-CoA + LPA(16:0/0:0) => Coenzyme A + PA(16:0/22:0); enzyme: 1-acyl-sn-glycerol-3-phosphate acyltransferase alpha (AGPAT1)
4. Water + PA(16:0/22:0) => DG(16:0/22:0/0:0) + Phosphate; enzyme: Phosphatidate phosphatase LPIN1 (LPIN1)
5. Clupanodonoyl-CoA + DG(16:0/22:0/0:0) => Coenzyme A + TG(16:0/22:0/22:5(7Z,10Z,13Z,16Z,19Z)); enzyme: Diacylglycerol O-acyltransferase 1 (DGAT1)

Linked pathways
Glycolysis via Dihydroxyacetone phosphate

Proteins
Glycerol-3-phosphate acyltransferase 1, mitochondrial (GPAM, Q9HCL2); Glycerol-3-phosphate dehydrogenase [NAD(+)], cytoplasmic (GPD1, P21695); 1-acyl-sn-glycerol-3-phosphate acyltransferase alpha (AGPAT1, Q99943); Diacylglycerol O-acyltransferase 1 (DGAT1, O75907); Phosphatidate phosphatase LPIN1 (LPIN1, Q14693)

Metabolites
Clupanodonoyl-CoA; Coenzyme A; DG(16:0/22:0/0:0); Dihydroxyacetone phosphate; Docosanoyl-CoA; Glycerol 3-phosphate; Hydrogen Ion; LPA(16:0/0:0); NAD; NADH; PA(16:0/22:0); Palmityl-CoA; Phosphate; TG(16:0/22:0/22:5(7Z,10Z,13Z,16Z,19Z)); Water

References
PMID 18238778, PMID 21873652, PMID 16214399, PMID 8944226, PMID 24549054, PMID 7772607, PMID 14702039, PMID 17974005

Pathway: De Novo Triacylglycerol Biosynthesis TG(16:0/22:0/22:5(7Z,10Z,13Z,16Z,19Z)) (SMP0017737, PW018612)